Model Exported from COBRA Toolbox (emilpaulitz/PCM): MetaCyc:L-lysine biosynthesis VI
Organism: an organism or community that the file does not name
7 reactions and 12 genes.

- Adenosine 5-triphosphate + Aspartate → Adenosine 5-diphosphate + Aspartyl-4-phosphate in the chloroplast. ATP:L-aspartate 4-phosphotransferase (EC 2.7.2.4), encoded by LOC117843564 or LOC117846378 or LOC117860486 or lcl_NC_048264.1_prot_XP_034583420.1_1228 or lcl_NC_048271.1_prot_XP_034574351.1_111.
- NADP+ + Orthophosphate + Aspartate 4-semialdehyde ⇌ NADPH + H+, proton + Aspartyl-4-phosphate in the chloroplast. L-Aspartate-4-semialdehyde:NADP+ oxidoreductase (phosphorylating) (EC 1.2.1.11), no gene assigned.
- alpha-Ketoglutarate, 2-Oxoglutarate + Diaminopimelate ⇌ H2O, water + Glutamate + H+, proton + 2,3,4,5-Tetrahydrodipicolinate in the chloroplast. LL-2,6-diaminoheptanedioate:2-oxoglutarate aminotransferase (EC 2.6.1.83), encoded by LOC117838073 or LOC117846069.
- H2O, water + Glutamate + H+, proton + 2,3,4,5-Tetrahydrodipicolinate → alpha-Ketoglutarate, 2-Oxoglutarate + Diaminopimelate in the chloroplast. DAP aminotransferase (EC 2.6.1.83), encoded by LOC117838073 or LOC117846069.
- Diaminopimelate ⇌ meso-Diaminopimelate in the chloroplast. LL-2,6-Diaminoheptanedioate 2-epimerase (EC 5.1.1.7), encoded by LOC117848029.
- H+, proton + meso-Diaminopimelate → CO2, carbon dioxide + Lysine in the chloroplast. DAP decarboxylase (EC 4.1.1.20), encoded by LOC117847299.
- Pyruvate + Aspartate 4-semialdehyde → H2O, water + H+, proton + (2S,4S)-4-Hydroxy-2,3,4,5-tetrahydrodipicolinate in the chloroplast. Tetrahydrodipicolinate synthase (EC 4.3.3.7), encoded by LOC117851672 or LOC117853025 or LOC117863950.

Genes: LOC117843564, LOC117846378, LOC117860486, lcl_NC_048264.1_prot_XP_034583420.1_1228, lcl_NC_048271.1_prot_XP_034574351.1_111, LOC117848029, LOC117838073, LOC117846069, LOC117851672, LOC117853025, LOC117863950, LOC117847299